Cholesterol metabolism in Sarcina nov ERR171255
Subsystem of AGORA2 Sarcina nov ERR171255, a genome-scale metabolic model of Sarcina nov ERR171255, version 2.01. It holds 4 reactions and 5 genes.

- Dimethylallyl diphosphate + Isopentenyl diphosphate => Geranyl diphosphate + Diphosphate in the cytosol. Dimethylallyltranstransferase (EC 2.5.1.1), encoded by unknown genes and ERR171255.contigs.RAST.CDS.2512 and unknown gene.
- Geranyl diphosphate + Isopentenyl diphosphate => Farnesyl diphosphate + Diphosphate in the cytosol. Geranyltranstransferase (EC 2.5.1.10), encoded by unknown genes and ERR171255.contigs.RAST.CDS.2512.
- Farnesyl diphosphate + Isopentenyl diphosphate => 2-trans,6-trans,10-trans-geranylgeranyl diphosphate(3-) + Diphosphate in the cytosol. Farnesyltranstransferase (EC 2.5.1.29), encoded by ERR171255.contigs.RAST.CDS.253 or ERR171255.contigs.RAST.CDS.2231.
- Farnesyl diphosphate + Isopentenyl diphosphate => Diphosphate + trans,trans,cis-Geranylgeranyl diphosphate in the cytosol. Farnesyltranstransferase (Trans, Trans, Cis-Geranylgeranyl Diphosphate-Generating) (EC 2.5.1.-), encoded by ERR171255.contigs.RAST.CDS.2635 or ERR171255.contigs.RAST.CDS.2776.